Membrane Metabolism in an organism or community that the file does not name
Subsystem of A3R16 (sirno/niche_expansion_data), a genome-scale metabolic model of an organism or community that the file does not name. It holds 10 reactions and 1 gene.
The model file names no subsystems; reactions are grouped by the subsystem or pathway that their identifiers have in BiGG, VMH, KEGG or MetaCyc, so a group may be only a fragment of its pathway.

1. FASm220
   3 H+ + (S)-Methylmalonyl-CoA + 2 NADPH + Arachidic acid => CO2 + CoA + H2O + 2 NADP+ + Methyl behenic acid  (cytosol)
   Genes: SEED_fig_6666666_304718_peg_3701

2. FASm240
   3 H+ + (S)-Methylmalonyl-CoA + 2 NADPH + Methyl behenic acid => CO2 + CoA + H2O + 2 NADP+ + Dimethyl lignoceric acid  (cytosol)
   Genes: SEED_fig_6666666_304718_peg_3701

3. FASm260
   3 H+ + (S)-Methylmalonyl-CoA + 2 NADPH + Dimethyl lignoceric acid => CO2 + CoA + H2O + 2 NADP+ + Tri-methyl hexacosanoate  (cytosol)
   Genes: SEED_fig_6666666_304718_peg_3701

4. FASm280
   3 H+ + (S)-Methylmalonyl-CoA + 2 NADPH + Tri-methyl hexacosanoate => CO2 + CoA + H2O + 2 NADP+ + Tetra-methyl octacosanoate  (cytosol)
   Genes: SEED_fig_6666666_304718_peg_3701

5. PDIMAS
   2 H+ + 2 Tetra-methyl octacosanoate + Phthiocerol A => 2 H2O + Phthiocerol dimycocerosate A (Mtb)  (cytosol)

6. GGLUCT2
   5 L Glutamyl L alanine => L-Alanine + 5-Oxoproline  (cytosol)

7. PREPTHS
   14 H+ + 2 Malonyl-CoA + 2 (S)-Methylmalonyl-CoA + 10 NADPH + Eicosanoyl-ACP (n-C20:0) => 2 CO2 + 4 CoA + 5 H2O + 10 NADP+ + Phthiocerol precursor bound ACP  (cytosol)
   Genes: SEED_fig_6666666_304718_peg_3701

8. PREPHACPH
   H2O + Phthiocerol precursor bound ACP => Acyl carrier protein + H+ + Phthiocerol precursor  (cytosol)

9. PHTHDLS
   H+ + Phthiocerol precursor => CO2 + Phthiodolone  (cytosol)

10. PHTHS
   S-Adenosyl-L-methionine + NADPH + Phthiodolone => S-Adenosyl-L-homocysteine + NADP+ + Phthiocerol A  (cytosol)